One subsystem of AGORA2 Escherichia coli KTE84, a genome-scale metabolic model of Escherichia coli KTE84, version 2.01: 30 reactions and 52 genes.

- 2-Dehydro-3-deoxy-L-pentonate <-> glycolaldehyde + Pyruvate in the cytosol. 2-dehydro-3-deoxy-D-pentonate aldolase, encoded by WP_001592958.1 or WP_001116472.1.
- 2-Dehydro-3-deoxy-D-fuconate <-> (R)-lactaldehyde + Pyruvate in the cytosol. 2-Dehydro-3-deoxy-D-fuconate glycolaldehyde, encoded by WP_001116472.1 or WP_001592958.1.
- H+ + (R)-lactaldehyde + NADH <-> (R)-propane-1,2-diol + NAD+ in the cytosol. lacaldehyde reductase (R-propane-1,2-diol forming) (EC 1.1.1.77), encoded by A1W3_RS05600 or WP_001592599.1.
- D-ribulose 5-phosphate(2-) <-> D-Arabinose 5-phosphate in the cytosol. arabinose-5-phosphate isomerase (EC 5.3.1.13), encoded by A1W3_RS03655 or A1W3_RS05390.
- D-Arabinose + ATP <-> ADP + D-Arabinose 5-phosphate + H+ in the cytosol. ATP:D-arabinose 5-phosphotransferase, encoded by A1W3_RS00145 or A1W3_RS00905 or WP_001528027.1.
- D-Arabitol + NAD+ <-> H+ + NADH + D-xylulose in the cytosol. D-arabitol dehydrogenase (EC 1.1.1.11), encoded by (WP_001357171.1 or A1W3_RS08895) or (WP_001357171.1 or A1W3_RS08895).
- aldehydo-D-xylose <-> D-xylulose in the cytosol. xylose isomerase (EC 5.3.1.5), encoded by (WP_001149592.1 or A1W3_RS01765) or (WP_000789981.1 or A1W3_RS20380).
- D-Altronate -> 2-Dehydro-3-deoxy-D-gluconate + H2O in the cytosol. altronate hydrolase (EC 4.2.1.7), encoded by WP_001199372.1 or A1W3_RS04135.
- 2-Dehydro-3-deoxy-D-gluconate + ATP -> 2-Dehydro-3-deoxy-D-gluconate 6-phosphate + ADP + H+ in the cytosol. 2-dehydro-3-deoxygluconokinase (EC 2.7.1.178, 2.7.1.45), encoded by A1W3_RS01960.
- 2-Dehydro-3-deoxy-D-gluconate + NAD+ <-> 2,5-Diketo-3-deoxy-D-gluconate + H+ + NADH in the cytosol. 2-deoxy-D-gluconate 3-dehydrogenase, encoded by A1W3_RS05395 or WP_000603518.1.
- L-arabinose <-> L-Ribulose in the cytosol. L-arabinose isomerase (EC 5.3.1.4), encoded by (A1W3_RS18315 or WP_001591517.1) or (A1W3_RS09435 or WP_001592048.1 or A1W3_RS11515 or A1W3_RS09380).
- 2-Deoxy-D-gluconate + NAD+ <-> 3-Dehydro-2-deoxy-D-gluconate + H+ + NADH in the cytosol. 2-deoxy-D-gluconate 3-dehydrogenase, encoded by A1W3_RS05395 or WP_000603518.1.
- D-ribose <-> D-ribulose in the cytosol. D ribose aldose ketose isomerase, encoded by A1W3_RS12620.
- L-Galactono-1,4-lactone + O2 <-> L-ascorbate + Hydrogen peroxide + H+ in the cytosol. L-Galactono-1,4-lactone:oxygen 3-oxidoreductase, encoded by WP_000853959.1.
- gamma-D-Galactonolactone + H2O <-> D-Galactonate + H+ in the cytosol. D-Galactono-1,4-lactone hydroxyacylhydrolase, encoded by WP_000635528.1.
- ATP + D-Galacturonate <-> ADP + D-Galacturonate 1-phosphate in the cytosol. ATP:D-galacturonate 1-phosphotransferase, encoded by WP_001295424.1.
- D-glucuronate <-> D-Fructuronate in the cytosol. glucuronate isomerase (D-glucuronate) (EC 5.3.1.12), encoded by WP_000187442.1 or A1W3_RS04130.
- D-Mannonate + NAD+ <-> D-Fructuronate + H+ + NADH in the cytosol. Mannonate oxidoreductase (EC 1.1.1.57), encoded by A1W3_RS11675 or WP_000208180.1 or A1W3_RS18980.
- D-Galacturonate <-> D-Tagaturonate in the cytosol. glucuronate isomerase (D-galacturonate) (EC 5.3.1.12), encoded by WP_000187442.1 or A1W3_RS04130.
- D-Altronate + NAD+ <-> H+ + NADH + D-Tagaturonate in the cytosol. tagaturonate reductase (EC 1.1.1.58), encoded by A1W3_RS11770 or WP_001592029.1.
- 3-keto-L-gulonate-6-phosphate + H+ -> CO2 + L-Xylulose 5-phosphate in the cytosol. 3-keto-L-gulonate 6-phosphate decarboxylase (EC 4.1.1.85), encoded by A1W3_RS19435.
- L-Ribulose 5-phosphate <-> L-Xylulose 5-phosphate in the cytosol. L-ribulose-5-phosphate 3-epimerase (EC 5.1.3.22, 5.-.-.-), encoded by 1182690.3.3887_38.peg or 1182690.3.392_37.peg.
- D-Mannonate -> 2-Dehydro-3-deoxy-D-gluconate + H2O in the cytosol. D-mannonate hydrolyase (EC 4.2.1.8), encoded by WP_000438582.1 or A1W3_RS18985.
- ATP + D-ribulose 5-phosphate(2-) <-> ADP + H+ + D-Ribulose 1,5-bisphosphate in the cytosol. ATP:D-ribulose-5-phosphate 1-phosphotransferase (EC 2.7.1.19), encoded by WP_001274684.1 or A1W3_RS18680.
- L-Ribulose 5-phosphate <-> D-xylulose 5-phosphate(2-) in the cytosol. L-ribulose-phosphate 4-epimerase (EC 5.1.3.4), encoded by A1W3_RS18320 or WP_001170780.1 or WP_000888700.1.
- ATP + L-xylulose <-> ADP + H+ + L-Xylulose 1-phosphate in the cytosol. Rhamnulokinase (EC 2.7.1.5), encoded by A1W3_RS21060 or WP_000144099.1.
- UDPglucose <-> H2O + UDP-4-dehydro-6-deoxy-D-glucose in the cytosol. UDP-glucose 4,6-hydro-lyase (UDP-4-dehydro-6-deoxy-D-glucose-forming), encoded by A1W3_RS18985 or WP_000438582.1.
- H2O + 2 NAD+ + UDPglucose <-> 3 H+ + 2 NADH + UDP-D-glucuronate in the cytosol. UDPglucoseNAD+ oxidoreductase (EC 1.1.1.22), encoded by A1W3_RS09490 or WP_001592225.1.
- 3-dehydro-L-gulonate + NADP+ <-> (4R,5S)-4,5,6-trihydroxy-2,3-dioxohexanoate + H+ + NADPH in the cytosol. 3-Dehydro-L-gulonate:NAD+ 2-oxidoreductase (EC 1.1.1.130), encoded by A1W3_RS01715 or A1W3_RS01715.
- (4R,5S)-4,5,6-trihydroxy-2,3-dioxohexanoate + H+ + NADH -> 3-dehydro-L-gulonate + NAD+ in the cytosol. 2,3 dioxo-L-gulonate reductase (EC 1.1.1.-), encoded by A1W3_RS01715 or A1W3_RS01715.

Subsystem: Pentose and glucuronate interconversions